# Cardiolipin Biosynthesis CL(i-12:0/a-25:0/a-13:0/a-17:0) (SMP0050758, PW051666)

Organism: Homo sapiens
Category: Disease

## Description
Cardiolipin (CL) is an important component of the inner mitochondrial membrane where it constitutes about 20% of the total lipid composition. It is essential for the optimal function of numerous enzymes that are involved in mitochondrial energy metabolism. (Wikipedia) Cardiolipin biosynthesis occurs mainly in the mitochondria, but there also exists an alternative synthesis route for CDP-diacylglycerol that takes place in the endoplasmic reticulum. This second route may supplement this pathway. All membrane-localized enzymes are coloured dark green in the image. First, dihydroxyacetone phosphate (or glycerone phosphate) from glycolysis is used by the cytosolic enzyme glycerol-3-phosphate dehydrogenase [NAD(+)] to synthesize sn-glycerol 3-phosphate. Second, the mitochondrial outer membrane enzyme glycerol-3-phosphate acyltransferase esterifies an acyl-group to the sn-1 position of sn-glycerol 3-phosphate to form 1-acyl-sn-glycerol 3-phosphate (lysophosphatidic acid or LPA). Third, the enzyme 1-acyl-sn-glycerol-3-phosphate acyltransferase converts LPA into phosphatidic acid (PA or 1,2-diacyl-sn-glycerol 3-phosphate) by esterifying an acyl-group to the sn-2 position of the glycerol backbone. PA is then transferred to the inner mitochondrial membrane to continue cardiolipin synthesis. Fourth, magnesium-dependent phosphatidate cytidylyltransferase catalyzes the conversion of PA into CDP-diacylglycerol. Fifth, CDP-diacylglycerol--glycerol-3-phosphate 3-phosphatidyltransferase synthesizes phosphatidylglycerophosphate (PGP). Sixth, phosphatidylglycerophosphatase and protein-tyrosine phosphatase dephosphorylates PGP to form phosphatidylglycerol (PG). Last, cardiolipin synthase catalyzes the synthesis of cardiolipin by transferring a phosphatidyl group from a second CDP-diacylglycerol to PG. It requires a divalent metal cation cofactor. Newly synthesized cardiolipins undergo remodeling, a process carried out by the enzyme tafazzin. A mutated tafazzin gene disrupts this post-synthetic remodeling and causes Barth syndrome (BTHS), an X-linked human disease (PMID: 16973164). BTHS patients seem to lack acyl specificity and consequently, many potential cardiolipin species can exist (PMID: 16226238).

## Reactions
1. NADH + Dihydroxyacetone phosphate + Hydrogen Ion => NAD + Glycerol 3-phosphate; catalyst: Glycerol-3-phosphate dehydrogenase [NAD(+)], cytoplasmic (GPD1)
2. Isododecanoyl-CoA + Glycerol 3-phosphate => Coenzyme A + LPA(i-12:0/0:0); catalyst: Glycerol-3-phosphate acyltransferase 1, mitochondrial (GPAM)
3. LPA(i-12:0/0:0) + Anteisopentacosanoyl-CoA => Coenzyme A + PA(i-12:0/a-25:0); catalyst: 1-acyl-sn-glycerol-3-phosphate acyltransferase epsilon (AGPAT5)
4. PA(i-12:0/a-25:0) + Cytidine triphosphate => CDP-DG(i-12:0/a-25:0) + Pyrophosphate; catalyst: Phosphatidate cytidylyltransferase 2 (CDS2); EC 2.7.7.41
5. CDP-DG(i-12:0/a-25:0) + Glycerol 3-phosphate => Cytidine monophosphate + PGP(i-12:0/a-25:0); catalyst: CDP-diacylglycerol--glycerol-3-phosphate 3-phosphatidyltransferase, mitochondrial (PGS1); EC 2.7.8.5
6. Water + PGP(i-12:0/a-25:0) => PG(i-12:0/a-25:0) + Phosphate; catalyst: Phosphatidylglycerophosphatase and protein-tyrosine phosphatase 1 (PTPMT1)
7. PG(i-12:0/a-25:0) + CDP-DG(a-13:0/a-17:0) => Cytidine monophosphate + CL(i-12:0/a-25:0/a-13:0/a-17:0); catalyst: Cardiolipin synthase (CRLS1)

## Linked pathways
Glycolysis via Dihydroxyacetone phosphate

## Proteins
Phosphatidate cytidylyltransferase 2 (CDS2, O95674); Cardiolipin synthase (CRLS1, Q9UJA2); CDP-diacylglycerol--glycerol-3-phosphate 3-phosphatidyltransferase, mitochondrial (PGS1, Q32NB8); Glycerol-3-phosphate acyltransferase 1, mitochondrial (GPAM, Q9HCL2); Glycerol-3-phosphate dehydrogenase [NAD(+)], cytoplasmic (GPD1, P21695); Phosphatidylglycerophosphatase and protein-tyrosine phosphatase 1 (PTPMT1, Q8WUK0); 1-acyl-sn-glycerol-3-phosphate acyltransferase epsilon (AGPAT5, Q9NUQ2)

## Metabolites
Anteisopentacosanoyl-CoA; CDP-DG(a-13:0/a-17:0); CDP-DG(i-12:0/a-25:0); CL(i-12:0/a-25:0/a-13:0/a-17:0); Coenzyme A; Cytidine monophosphate; Cytidine triphosphate; Dihydroxyacetone phosphate; Glycerol 3-phosphate; Hydrogen Ion; Isododecanoyl-CoA; LPA(i-12:0/0:0); NAD; NADH; PA(i-12:0/a-25:0); PG(i-12:0/a-25:0); PGP(i-12:0/a-25:0); Phosphate; Pyrophosphate; Water

## References
PMID 16678169, PMID 21173190, PMID 22409430, PMID 18238778, PMID 16460752, PMID 24549054, PMID 7772607, PMID 14702039, PMID 17974005